Toluene degradation in Lactobacillus brevis (strain ATCC 367 / JCM 1170)
Subsystem of Path2Models BMID000000140614, a genome-scale metabolic model of Lactobacillus brevis (strain ATCC 367 / JCM 1170). It holds 1 reaction and 1 gene.
The model assigns no subsystems; reactions are grouped by the KEGG pathway of their KEGG reaction, so a group may be only a fragment of its pathway. Arrows are two-way because the pipeline did not curate directions.

- H(+) + NADH(2-) + benzaldehyde <-> benzyl alcohol + NAD(+) in the intracellular. Aromatic alcohol:NAD+ oxidoreductase (EC 1.1.1.1, 1.1.1.245, 1.1.1.90), encoded by LVIS_0911. KEGG R01487, R01763.